Pyrimidine synthesis in Enterococcus faecalis TX0411
Subsystem of AGORA2 Enterococcus faecalis TX0411, a genome-scale metabolic model of Enterococcus faecalis TX0411, version 2.01. It holds 22 reactions and 18 genes.

- 2 ATP + L-glutamine + H2O + Bicarbonate => 2 ADP + Carbamoyl phosphate + L-glutamate + 2 H+ + phosphate in the cytosol. Carbamoyl-Phosphate Synthase (Glutamine-Hydrolysing) (EC 6.3.5.5), encoded by 749506.3.1996_4.peg or 749506.3.1997_1.peg. Rhea 18636; KEGG R00575; MetaNetX MNXR96485.
- L-aspartate + Carbamoyl phosphate => N-Carbamoyl-L-aspartate + H+ + phosphate in the cytosol. aspartate carbamoyltransferase (EC 2.1.3.2), encoded by 749506.3.1994_5.peg. Rhea 20016; KEGG R01397; MetaNetX MNXR96080.
- (S)-dihydroorotate + H2O <=> N-Carbamoyl-L-aspartate + H+ in the cytosol. Dihydroorotase (EC 3.5.2.3), encoded by 749506.3.1995_6.peg. Rhea 24299; KEGG R01993; MetaNetX MNXR97428.
- ATP + L-glutamine + H2O + UTP => ADP + CTP + L-glutamate + 2 H+ + phosphate in the cytosol. CTP Synthase (Glutamine) (EC 6.3.4.2), encoded by 749506.3.1331_19.peg. Rhea 26429; KEGG R00573; MetaNetX MNXR96945.
- (S)-dihydroorotate + Fumarate => Orotate + Succinate in the cytosol. Fumarate dependent DHORD (EC 1.3.98.1), encoded by 749506.3.2583_9.peg or 749506.3.678_8.peg.
- Orotate + 5-Phospho-alpha-D-ribose 1-diphosphate => Orotidine 5-phosphate + Diphosphate in the cytosol. Orotidine-5-phosphate pyrophosphate phosphoribosyltransferase (EC 2.4.2.10), encoded by 749506.3.2001_13.peg. MetaNetX MNXR69599.
- H+ + Orotidine 5-phosphate => CO2 + UMP in the cytosol. Orotidine-5-Phosphate Decarboxylase (EC 4.1.1.23), encoded by 749506.3.2000_14.peg. Rhea 11599; KEGG R00965; MetaNetX MNXR102190.
- ATP + Uridine => ADP + H+ + UMP in the cytosol. Uridine Kinase (ATP:Uridine) (EC 2.7.1.213, 2.7.1.48), encoded by HMPREF9509_RS18665 or WP_002355702.1. KEGG R00964; MetaNetX MNXR105162.
- Cytidine + dCTP => CMP + dCDP + H+ in the cytosol. cytidine kinase (dCTP:Cytidine) (EC 2.7.1.48), encoded by HMPREF9509_RS18665. MetaNetX MNXR73903.
- Cytidine + dUTP => CMP + dUDP + H+ in the cytosol. cytidine kinase (dUTP:Cytidine) (EC 2.7.1.48), encoded by HMPREF9509_RS18665. MetaNetX MNXR73904.
- Cytidine + dATP => CMP + dADP + H+ in the cytosol. cytidine kinase (dATP:Cytidine) (EC 2.7.1.48), encoded by HMPREF9509_RS18665. MetaNetX MNXR59265.
- Cytidine + dGTP => CMP + dGDP + H+ in the cytosol. cytidine kinase (dGTP:Cytidine) (EC 2.7.1.48), encoded by HMPREF9509_RS18665. MetaNetX MNXR73843.
- Cytidine + dTTP => CMP + dTDP + H+ in the cytosol. cytidine kinase (dTTP:Cytidine) (EC 2.7.1.48), encoded by HMPREF9509_RS18665. MetaNetX MNXR73844.
- GTP + Uridine => GDP + H+ + UMP in the cytosol. uridine kinase (GTP:Uridine) (EC 2.7.1.48), encoded by HMPREF9509_RS18665 or WP_002355702.1. KEGG R00968; MetaNetX MNXR105163.
- ITP(3-) + Uridine => H+ + IDP(3-) + UMP in the cytosol. uridine kinase (ITP:Uridine) (EC 2.7.1.48), encoded by HMPREF9509_RS18665 or WP_002355702.1. KEGG R00970; MetaNetX MNXR105164.
- Uridine + UTP => H+ + UDP + UMP in the cytosol. uridine kinase (UTP:Uridine) (EC 2.7.1.48), encoded by HMPREF9509_RS18665. MetaNetX MNXR73712.
- dCTP + Uridine => dCDP + H+ + UMP in the cytosol. uridine kinase (dCTP:Uridine) (EC 2.7.1.48), encoded by HMPREF9509_RS18665. MetaNetX MNXR73895.
- dUTP + Uridine => dUDP + H+ + UMP in the cytosol. uridine kinase (dUTP:Uridine) (EC 2.7.1.48), encoded by HMPREF9509_RS18665. MetaNetX MNXR73896.
- dATP + Uridine => dADP + H+ + UMP in the cytosol. uridine kinase (dATP:Uridine) (EC 2.7.1.48), encoded by HMPREF9509_RS18665. MetaNetX MNXR59266.
- dGTP + Uridine => dGDP + H+ + UMP in the cytosol. uridine kinase (dGTP:Uridine) (EC 2.7.1.48), encoded by HMPREF9509_RS18665. MetaNetX MNXR73814.
- dTTP + Uridine => dTDP + H+ + UMP in the cytosol. uridine kinase (dTTP:Uridine) (EC 2.7.1.48), encoded by HMPREF9509_RS18665. MetaNetX MNXR73845.
- alpha-D-Ribose 5-phosphate + uracil <=> H2O + Pseudouridine 5-phosphate in the cytosol. yUMP synthetase (EC 4.2.1.70), encoded by ((HMPREF9509_RS04190 or HMPREF9509_RS13385) and HMPREF9509_RS11480) or (unknown gene and (HMPREF9509_RS14980 or WP_002357624.1) and unknown gene and HMPREF9509_RS14120 and unknown gene and HMPREF9509_RS05035). MetaNetX MNXR70083.